One subsystem of CL_bin_2_pep (JianfengLiu1/Biohydrogen_GEMs_iMeta), a genome-scale metabolic model of an organism or community that the file does not name: 8 reactions and 5 genes.
The model file names no subsystems; reactions are grouped by the subsystem or pathway that their identifiers have in BiGG, VMH, KEGG or MetaCyc, so a group may be only a fragment of its pathway.

reaction | equation | compartment | EC | gene rule | PMID
AAAN | Acetaldehyde + Acetyl-CoA + H+ + NADH <=> S-acetoin + CoA + NAD+ | cytosol | - | CL_bin_2_GM000639 and CL_bin_2_GM000640 | -
Alcohol dehydrogenase (butanol) NADP depnedent | Butanol + NADP+ => Butanal + H+ + NADPH | cytosol | 1.1.1.-, 1.1.1.1, 1.1.1.188, 1.1.1.2, 1.1.1.21 | - | -
3-Hydroxybutanoyl-CoA:NADP+ oxidoreductase | Acetoacetyl-CoA + H+ + NADPH <=> (S)-3-Hydroxybutanoyl-CoA + NADP+ | cytosol | 1.1.1.157, 1.1.1.35 | - | -
HCO3 equilibration reaction | CO2 + H2O <=> H+ + Bicarbonate | cytosol | 4.2.1.1 | CL_bin_2_GM001500 (can also be spontaneous) | -
T2ECR | Crotonoyl-CoA + H+ + NADPH => Butanoyl-CoA + NADP+ | cytosol | - | CL_bin_2_GM001642 | -
ACTD_1 | Diacetyl + NADH + H+ => R Acetoin + NAD+ | cytosol | - | CL_bin_2_GM001663 | -
Acetoin dehydrogenase | R Acetoin + NADP+ => Diacetyl + H+ + NADPH | cytosol | - | - | -
SAOR | Diacetyl + NADH + H+ => S-acetoin + NAD+ | cytosol | - | CL_bin_2_GM001663 | -

Genes: CL_bin_2_GM000639, CL_bin_2_GM000640, CL_bin_2_GM001663, CL_bin_2_GM001500, CL_bin_2_GM001642

Subsystem: Butanoate metabolism